# Lipoic acid metabolism - Klebsiella michiganensis RC10
KEGG pathway kmi00785
Organism: Klebsiella michiganensis RC10 (Prokaryotes > Bacteria > Enterobacteria > Klebsiella)
Derived from the reference map by orthology, which does not show that the pathway is active here.
Class: Metabolism > Metabolism of cofactors and vitamins

[Pyruvate oxidation, pyruvate => acetyl-CoA (module M00307, complete in this genome)]
1. Pyruvate + Thiamin diphosphate => 2-(alpha-Hydroxyethyl)thiamine diphosphate. Pyruvate + Thiamin diphosphate <=> 2-(alpha-Hydroxyethyl)thiamine diphosphate + CO2 (R00014, EC 1.2.4.1). Catalysed by pyruvate dehydrogenase E1 component: aceE (VW41_03610).
2. 2-(alpha-Hydroxyethyl)thiamine diphosphate + Enzyme N6-(lipoyl)lysine <=> [Dihydrolipoyllysine-residue acetyltransferase] S-acetyldihydrolipoyllysine + Thiamin diphosphate (R03270, EC 1.2.4.1). Catalysed by pyruvate dehydrogenase E1 component: aceE.
3. [Dihydrolipoyllysine-residue acetyltransferase] S-acetyldihydrolipoyllysine => Acetyl-CoA + Enzyme N6-(dihydrolipoyl)lysine. Acetyl-CoA + Enzyme N6-(dihydrolipoyl)lysine <=> CoA + [Dihydrolipoyllysine-residue acetyltransferase] S-acetyldihydrolipoyllysine (R02569, EC 2.3.1.12). Catalysed by pyruvate dehydrogenase E2 component (dihydrolipoyllysine-residue acetyltransferase): aceF (VW41_03615).
* Alternative to steps 1-3: Pyruvate => Acetyl-CoA. Pyruvate + CoA + NAD+ <=> Acetyl-CoA + CO2 + NADH + H+ (R00209, EC 1.2.1.104). Catalysed by pyruvate dehydrogenase E1 component: aceE; dihydrolipoyl dehydrogenase: VW41_03620; pyruvate dehydrogenase E2 component (dihydrolipoyllysine-residue acetyltransferase): aceF.
4. Enzyme N6-(dihydrolipoyl)lysine <=> Enzyme N6-(lipoyl)lysine. Enzyme N6-(dihydrolipoyl)lysine + NAD+ <=> Enzyme N6-(lipoyl)lysine + NADH + H+ (R07618, EC 1.8.1.4). Catalysed by dihydrolipoyl dehydrogenase: VW41_03620.

[Lipoic acid biosynthesis, plants and bacteria, octanoyl-ACP => dihydrolipoyl-E2/H (module M00881, complete in this genome)]
1. Octanoyl-[acp] => [Lipoyl-carrier protein E2]-N6-octanoyl-L-lysine. Octanoyl-[acp] + Lipoyl-carrier protein E2 <=> [Lipoyl-carrier protein E2]-N6-octanoyl-L-lysine + Acyl-carrier protein (R12427, EC 2.3.1.181). Catalysed by lipoyl(octanoyl) transferase: VW41_05680.
2. [Lipoyl-carrier protein E2]-N6-octanoyl-L-lysine => Enzyme N6-(dihydrolipoyl)lysine. [Lipoyl-carrier protein E2]-N6-octanoyl-L-lysine + [Fe-S] cluster scaffold protein carrying a [4Fe-4S]2+ cluster + 2 S-Adenosyl-L-methionine + 2 Reduced [2Fe-2S] ferredoxin + 8 H+ <=> Enzyme N6-(dihydrolipoyl)lysine + [Fe-S] cluster scaffold protein + 2 Hydrogen sulfide + 4 Fe2+ + 2 L-Methionine + 2 5'-Deoxyadenosine + 2 Oxidized [2Fe-2S] ferredoxin (R12423, EC 2.8.1.8). Catalysed by lipoyl synthase: VW41_05670.
3. From the substrate of step 1: Octanoyl-[acp] => [Glycine cleavage system H]-N6-octanoyl-L-lysine. Octanoyl-[acp] + Glycine cleavage system H <=> [Glycine cleavage system H]-N6-octanoyl-L-lysine + Acyl-carrier protein (R12428, EC 2.3.1.181). Catalysed by lipoyl(octanoyl) transferase: VW41_05680.
4. [Glycine cleavage system H]-N6-octanoyl-L-lysine => Dihydrolipoylprotein. [Glycine cleavage system H]-N6-octanoyl-L-lysine + [Fe-S] cluster scaffold protein carrying a [4Fe-4S]2+ cluster + 2 S-Adenosyl-L-methionine + 2 Reduced [2Fe-2S] ferredoxin + 8 H+ <=> Dihydrolipoylprotein + [Fe-S] cluster scaffold protein + 2 Hydrogen sulfide + 4 Fe2+ + 2 L-Methionine + 2 5'-Deoxyadenosine + 2 Oxidized [2Fe-2S] ferredoxin (R12424, EC 2.8.1.8). Catalysed by lipoyl synthase: VW41_05670.

[Glycine cleavage system (module M00621, complete in this genome)]
1. Glycine + Lipoylprotein <=> [Protein]-S8-aminomethyldihydrolipoyllysine + CO2 (R03425, EC 1.4.4.2). Catalysed by glycine cleavage system P protein (glycine dehydrogenase): VW41_19930.
2. [Protein]-S8-aminomethyldihydrolipoyllysine + Tetrahydrofolate <=> Dihydrolipoylprotein + 5,10-Methylenetetrahydrofolate + Ammonia (R04125, EC 2.1.2.10). Catalysed by glycine cleavage system T protein (aminomethyltransferase): gcvT (VW41_19940).
3. Dihydrolipoylprotein <=> Lipoylprotein. Dihydrolipoylprotein + NAD+ <=> Lipoylprotein + NADH + H+ (R03815, EC 1.8.1.4). Catalysed by dihydrolipoyl dehydrogenase: VW41_03620.
4. From the substrate of step 2: Glycine + Tetrahydrofolate => Ammonia + 5,10-Methylenetetrahydrofolate. Glycine + Tetrahydrofolate + NAD+ <=> 5,10-Methylenetetrahydrofolate + Ammonia + CO2 + NADH + H+ (R01221, EC 1.4.1.27). Catalysed by glycine cleavage system P protein (glycine dehydrogenase): VW41_19930; dihydrolipoyl dehydrogenase: VW41_03620; glycine cleavage system T protein (aminomethyltransferase): gcvT; glycine cleavage system H protein: VW41_19935.

[Further reactions]
* 2-Oxoglutarate + Thiamin diphosphate => 3-Carboxy-1-hydroxypropyl-ThPP. 2-Oxoglutarate + Thiamin diphosphate <=> 3-Carboxy-1-hydroxypropyl-ThPP + CO2 (R00621, EC 1.2.4.2). Catalysed by 2-oxoglutarate dehydrogenase E1 component: VW41_05995.
* 3-Carboxy-1-hydroxypropyl-ThPP + Enzyme N6-(lipoyl)lysine <=> [Dihydrolipoyllysine-residue succinyltransferase] S-succinyldihydrolipoyllysine + Thiamin diphosphate (R03316, EC 1.2.4.2). Catalysed by 2-oxoglutarate dehydrogenase E1 component: VW41_05995.
* [Dihydrolipoyllysine-residue succinyltransferase] S-glutaryldihydrolipoyllysine => Enzyme N6-(dihydrolipoyl)lysine + Glutaryl-CoA. Glutaryl-CoA + Enzyme N6-(dihydrolipoyl)lysine <=> CoA + [Dihydrolipoyllysine-residue succinyltransferase] S-glutaryldihydrolipoyllysine (R02571, EC 2.3.1.61). Catalysed by 2-oxoglutarate dehydrogenase E2 component (dihydrolipoamide succinyltransferase): VW41_06000.
* [Dihydrolipoyllysine-residue succinyltransferase] S-succinyldihydrolipoyllysine => Succinyl-CoA + Enzyme N6-(dihydrolipoyl)lysine. Succinyl-CoA + Enzyme N6-(dihydrolipoyl)lysine <=> CoA + [Dihydrolipoyllysine-residue succinyltransferase] S-succinyldihydrolipoyllysine (R02570, EC 2.3.1.61). Catalysed by 2-oxoglutarate dehydrogenase E2 component (dihydrolipoamide succinyltransferase): VW41_06000.
* (R)-Lipoate => Lipoyl-AMP. ATP + (R)-Lipoate <=> Diphosphate + Lipoyl-AMP (R07770, EC 6.3.1.20). Catalysed by lipoate---protein ligase: lplA (VW41_03010).
* Octanoic acid => [Lipoyl-carrier protein E2]-N6-octanoyl-L-lysine. ATP + Octanoic acid + Lipoyl-carrier protein E2 <=> [Lipoyl-carrier protein E2]-N6-octanoyl-L-lysine + AMP + Diphosphate (R12429, EC 6.3.1.20). Catalysed by lipoate---protein ligase: lplA.
* (R)-Lipoate => Lipoylprotein. ATP + (R)-Lipoate + Glycine cleavage system H <=> Lipoylprotein + AMP + Diphosphate (R12433, EC 6.3.1.20). Catalysed by lipoate---protein ligase: lplA.
* Dihydrolipoate => Dihydrolipoyl-AMP. ATP + Dihydrolipoate <=> Dihydrolipoyl-AMP + Diphosphate (R12434). Catalysed by lipoate---protein ligase: lplA.
* (R)-Lipoate => Enzyme N6-(lipoyl)lysine. ATP + (R)-Lipoate + Lipoyl-carrier protein E2 <=> Enzyme N6-(lipoyl)lysine + AMP + Diphosphate (R12449, EC 6.3.1.20). Catalysed by lipoate---protein ligase: lplA.

[Modules complete in this genome]
* Glycine cleavage system (M00621)
* Pyruvate oxidation, pyruvate => acetyl-CoA (M00307)
* Lipoic acid biosynthesis, plants and bacteria, octanoyl-ACP => dihydrolipoyl-E2/H (M00881)
